Pathway: Biosynthesis of amino acids - Vreelandella sp. SM1641
KEGG pathway vrs01230
Organism: Vreelandella sp. SM1641 (Prokaryotes > Bacteria > other Gammaproteobacteria > Vreelandella)
Projected from a reference pathway through KEGG orthologs, so not all of it need apply to this organism.
Class: Pathway map

## Valine/isoleucine biosynthesis, pyruvate => valine / 2-oxobutanoate => isoleucine (module M00019, complete in this genome)
1) Pyruvate => (S)-2-Acetolactate. (S)-2-Acetolactate + CO2 <=> 2 Pyruvate (R00226, EC 2.2.1.6). Catalysed by acetolactate synthase I/II/III large subunit: V8F66_17465, V8F66_17955, V8F66_19695; acetolactate synthase I/III small subunit: ilvN (V8F66_17460).
2) (S)-2-Acetolactate <=> 3-Hydroxy-3-methyl-2-oxobutanoic acid (R05071, EC 1.1.1.86). Catalysed by ketol-acid reductoisomerase: ilvC (V8F66_05310).
3) 3-Hydroxy-3-methyl-2-oxobutanoic acid => (R)-2,3-Dihydroxy-3-methylbutanoate. (R)-2,3-Dihydroxy-3-methylbutanoate + NADP+ <=> 3-Hydroxy-3-methyl-2-oxobutanoic acid + NADPH + H+ (R04440, EC 1.1.1.86). Catalysed by ketol-acid reductoisomerase: ilvC.
  Alternative to steps 2-3: (S)-2-Acetolactate => (R)-2,3-Dihydroxy-3-methylbutanoate. (R)-2,3-Dihydroxy-3-methylbutanoate + NADP+ <=> (S)-2-Acetolactate + NADPH + H+ (R04439, EC 1.1.1.86). Catalysed by ketol-acid reductoisomerase: ilvC.
4) (R)-2,3-Dihydroxy-3-methylbutanoate => 3-Methyl-2-oxobutanoic acid. (R)-2,3-Dihydroxy-3-methylbutanoate <=> 3-Methyl-2-oxobutanoic acid + H2O (R04441, EC 4.2.1.9). Catalysed by dihydroxy-acid dehydratase: ilvD (V8F66_06695), ilvD (V8F66_13945).
5) 3-Methyl-2-oxobutanoic acid <=> L-Valine. L-Valine + 2-Oxoglutarate <=> 3-Methyl-2-oxobutanoic acid + L-Glutamate (R01214, EC 2.6.1.42). Catalysed by branched-chain amino acid aminotransferase: V8F66_01600, V8F66_02670, V8F66_03270.
6) New starting compound: 2-Oxobutanoate => (S)-2-Aceto-2-hydroxybutanoate. Pyruvate + 2-Oxobutanoate <=> (S)-2-Aceto-2-hydroxybutanoate + CO2 (R08648, EC 2.2.1.6). Catalysed by acetolactate synthase I/II/III large subunit: V8F66_17465, V8F66_17955, V8F66_19695; acetolactate synthase I/III small subunit: ilvN.
7) (S)-2-Aceto-2-hydroxybutanoate <=> (R)-3-Hydroxy-3-methyl-2-oxopentanoate (R05069, EC 1.1.1.86). Catalysed by ketol-acid reductoisomerase: ilvC.
8) (R)-3-Hydroxy-3-methyl-2-oxopentanoate => (R)-2,3-Dihydroxy-3-methylpentanoate. (R)-2,3-Dihydroxy-3-methylpentanoate + NADP+ <=> (R)-3-Hydroxy-3-methyl-2-oxopentanoate + NADPH + H+ (R05068, EC 1.1.1.86). Catalysed by ketol-acid reductoisomerase: ilvC.
9) (R)-2,3-Dihydroxy-3-methylpentanoate => (S)-3-Methyl-2-oxopentanoic acid. (R)-2,3-Dihydroxy-3-methylpentanoate <=> (S)-3-Methyl-2-oxopentanoic acid + H2O (R05070, EC 4.2.1.9). Catalysed by dihydroxy-acid dehydratase: ilvD.
10) (S)-3-Methyl-2-oxopentanoic acid <=> L-Isoleucine. L-Isoleucine + 2-Oxoglutarate <=> (S)-3-Methyl-2-oxopentanoic acid + L-Glutamate (R02199, EC 2.6.1.42). Catalysed by branched-chain amino acid aminotransferase: V8F66_01600, V8F66_02670, V8F66_03270.

## Lysine biosynthesis, succinyl-DAP pathway, aspartate => lysine (module M00016, complete in this genome)
1) L-Aspartate => 4-Phospho-L-aspartate. ATP + L-Aspartate <=> ADP + 4-Phospho-L-aspartate (R00480, EC 2.7.2.4). Catalysed by aspartate kinase: V8F66_03640.
2) 4-Phospho-L-aspartate => L-Aspartate 4-semialdehyde. L-Aspartate 4-semialdehyde + Orthophosphate + NADP+ <=> 4-Phospho-L-aspartate + NADPH + H+ (R02291, EC 1.2.1.11). Catalysed by aspartate-semialdehyde dehydrogenase: asd (V8F66_11995).
3) L-Aspartate 4-semialdehyde => (2S,4S)-4-Hydroxy-2,3,4,5-tetrahydrodipicolinate. L-Aspartate 4-semialdehyde + Pyruvate <=> (2S,4S)-4-Hydroxy-2,3,4,5-tetrahydrodipicolinate + H2O (R10147, EC 4.3.3.7). Catalysed by 4-hydroxy-tetrahydrodipicolinate synthase: V8F66_14330, dapA (V8F66_16705).
4) (2S,4S)-4-Hydroxy-2,3,4,5-tetrahydrodipicolinate => 2,3,4,5-Tetrahydrodipicolinate. 2,3,4,5-Tetrahydrodipicolinate + NAD+ + H2O <=> (2S,4S)-4-Hydroxy-2,3,4,5-tetrahydrodipicolinate + NADH + H+ (R04198, EC 1.17.1.8). Catalysed by 4-hydroxy-tetrahydrodipicolinate reductase: dapB (V8F66_01490). Alternatively: 2,3,4,5-Tetrahydrodipicolinate + NADP+ + H2O <=> (2S,4S)-4-Hydroxy-2,3,4,5-tetrahydrodipicolinate + NADPH + H+ (R04199, EC 1.17.1.8). Catalysed by 4-hydroxy-tetrahydrodipicolinate reductase: dapB.
5) 2,3,4,5-Tetrahydrodipicolinate => N-Succinyl-2-L-amino-6-oxoheptanedioate. Succinyl-CoA + 2,3,4,5-Tetrahydrodipicolinate + H2O <=> CoA + N-Succinyl-2-L-amino-6-oxoheptanedioate (R04365, EC 2.3.1.117). Catalysed by 2,3,4,5-tetrahydropyridine-2,6-dicarboxylate N-succinyltransferase: dapD (V8F66_02430).
6) N-Succinyl-2-L-amino-6-oxoheptanedioate => N-Succinyl-LL-2,6-diaminoheptanedioate. N-Succinyl-LL-2,6-diaminoheptanedioate + 2-Oxoglutarate <=> N-Succinyl-2-L-amino-6-oxoheptanedioate + L-Glutamate (R04475, EC 2.6.1.17). Catalysed by acetylornithine/N-succinyldiaminopimelate aminotransferase: V8F66_14795; N-succinyldiaminopimelate aminotransferase: dapC (V8F66_02440).
7) N-Succinyl-LL-2,6-diaminoheptanedioate => LL-2,6-Diaminoheptanedioate. N-Succinyl-LL-2,6-diaminoheptanedioate + H2O <=> Succinate + LL-2,6-Diaminoheptanedioate (R02734, EC 3.5.1.18). Catalysed by succinyl-diaminopimelate desuccinylase: dapE (V8F66_02425).
8) LL-2,6-Diaminoheptanedioate <=> meso-2,6-Diaminoheptanedioate (R02735, EC 5.1.1.7). Catalysed by diaminopimelate epimerase: dapF (V8F66_20605).
9) meso-2,6-Diaminoheptanedioate => L-Lysine. meso-2,6-Diaminoheptanedioate <=> L-Lysine + CO2 (R00451, EC 4.1.1.20). Catalysed by diaminopimelate decarboxylase: lysA (V8F66_20610).

## Histidine biosynthesis, PRPP => histidine (module M00026, complete in this genome)
1) 5-Phospho-alpha-D-ribose 1-diphosphate => 1-(5-Phospho-D-ribosyl)-ATP. 1-(5-Phospho-D-ribosyl)-ATP + Diphosphate <=> ATP + 5-Phospho-alpha-D-ribose 1-diphosphate (R01071, EC 2.4.2.17). Catalysed by ATP phosphoribosyltransferase: hisG (V8F66_08315); ATP phosphoribosyltransferase regulatory subunit: V8F66_08100.
2) 1-(5-Phospho-D-ribosyl)-ATP => Phosphoribosyl-AMP. 1-(5-Phospho-D-ribosyl)-ATP + H2O <=> Phosphoribosyl-AMP + Diphosphate (R04035, EC 3.6.1.31). Catalysed by phosphoribosyl-ATP pyrophosphohydrolase: V8F66_16845.
3) Phosphoribosyl-AMP => 5-(5-Phospho-D-ribosylaminoformimino)-1-(5-phosphoribosyl)-imidazole-4-carboxamide. Phosphoribosyl-AMP + H2O <=> 5-(5-Phospho-D-ribosylaminoformimino)-1-(5-phosphoribosyl)-imidazole-4-carboxamide (R04037, EC 3.5.4.19). Catalysed by phosphoribosyl-AMP cyclohydrolase: hisI (V8F66_10805).
4) 5-(5-Phospho-D-ribosylaminoformimino)-1-(5-phosphoribosyl)-imidazole-4-carboxamide <=> N-(5'-Phospho-D-1'-ribulosylformimino)-5-amino-1-(5''-phospho-D-ribosyl)-4-imidazolecarboxamide (R04640, EC 5.3.1.16). Catalysed by phosphoribosylformimino-5-aminoimidazole carboxamide ribotide isomerase: hisA (V8F66_17265).
5) N-(5'-Phospho-D-1'-ribulosylformimino)-5-amino-1-(5''-phospho-D-ribosyl)-4-imidazolecarboxamide => D-erythro-1-(Imidazol-4-yl)glycerol 3-phosphate. N-(5'-Phospho-D-1'-ribulosylformimino)-5-amino-1-(5''-phospho-D-ribosyl)-4-imidazolecarboxamide + L-Glutamine <=> D-erythro-1-(Imidazol-4-yl)glycerol 3-phosphate + 1-(5'-Phosphoribosyl)-5-amino-4-imidazolecarboxamide + L-Glutamate (R04558, EC 4.3.2.10). Catalysed by imidazole glycerol-phosphate synthase subunit HisF: hisF (V8F66_17270); imidazole glycerol-phosphate synthase subunit HisH: hisH (V8F66_17260).
6) D-erythro-1-(Imidazol-4-yl)glycerol 3-phosphate => 3-(Imidazol-4-yl)-2-oxopropyl phosphate. D-erythro-1-(Imidazol-4-yl)glycerol 3-phosphate <=> 3-(Imidazol-4-yl)-2-oxopropyl phosphate + H2O (R03457, EC 4.2.1.19). Catalysed by imidazoleglycerol-phosphate dehydratase: hisB (V8F66_17255).
7) 3-(Imidazol-4-yl)-2-oxopropyl phosphate => L-Histidinol phosphate. L-Histidinol phosphate + 2-Oxoglutarate <=> 3-(Imidazol-4-yl)-2-oxopropyl phosphate + L-Glutamate (R03243, EC 2.6.1.9). Catalysed by histidinol-phosphate aminotransferase: V8F66_03275, hisC (V8F66_07205), hisC (V8F66_17305).
8) L-Histidinol phosphate => L-Histidinol. L-Histidinol phosphate + H2O <=> L-Histidinol + Orthophosphate (R03013, EC 3.1.3.15). Catalysed by histidinol-phosphatase: V8F66_06735, V8F66_19105.
9) L-Histidinol => L-Histidinal. L-Histidinol + NAD+ <=> L-Histidinal + NADH + H+ (R03012, EC 1.1.1.23). Catalysed by histidinol dehydrogenase: hisD (V8F66_08320).
10) L-Histidinal => L-Histidine. L-Histidinal + H2O + NAD+ <=> L-Histidine + NADH + H+ (R01163, EC 1.1.1.23). Catalysed by histidinol dehydrogenase: hisD.

## Shikimate pathway, phosphoenolpyruvate + erythrose-4P => chorismate (module M00022, complete in this genome)
1) Phosphoenolpyruvate + D-Erythrose 4-phosphate => 2-Dehydro-3-deoxy-D-arabino-heptonate 7-phosphate. Phosphoenolpyruvate + D-Erythrose 4-phosphate + H2O <=> 2-Dehydro-3-deoxy-D-arabino-heptonate 7-phosphate + Orthophosphate (R01826, EC 2.5.1.54). Catalysed by 3-deoxy-7-phosphoheptulonate synthase: V8F66_02575, V8F66_08765.
2) 2-Dehydro-3-deoxy-D-arabino-heptonate 7-phosphate => 3-Dehydroquinate. 2-Dehydro-3-deoxy-D-arabino-heptonate 7-phosphate <=> 3-Dehydroquinate + Orthophosphate (R03083, EC 4.2.3.4). Catalysed by 3-dehydroquinate synthase: aroB (V8F66_03580).
3) 3-Dehydroquinate => 3-Dehydroshikimate. 3-Dehydroquinate <=> 3-Dehydroshikimate + H2O (R03084, EC 4.2.1.10). Catalysed by 3-dehydroquinate dehydratase II: V8F66_00385, aroQ (V8F66_21340).
4) 3-Dehydroshikimate => Shikimate. Shikimate + NADP+ <=> 3-Dehydroshikimate + NADPH + H+ (R02413, EC 1.1.1.25). Catalysed by shikimate dehydrogenase: aroE (V8F66_03015).
5) Shikimate => Shikimate 3-phosphate. ATP + Shikimate <=> ADP + Shikimate 3-phosphate (R02412, EC 2.7.1.71). Catalysed by shikimate kinase: aroK (V8F66_03575).
6) Shikimate 3-phosphate => 5-O-(1-Carboxyvinyl)-3-phosphoshikimate. Phosphoenolpyruvate + Shikimate 3-phosphate <=> Orthophosphate + 5-O-(1-Carboxyvinyl)-3-phosphoshikimate (R03460, EC 2.5.1.19). Catalysed by cyclohexadieny/prephenate dehydrogenase / 3-phosphoshikimate 1-carboxyvinyltransferase: V8F66_10035.
7) 5-O-(1-Carboxyvinyl)-3-phosphoshikimate => Chorismate. 5-O-(1-Carboxyvinyl)-3-phosphoshikimate <=> Chorismate + Orthophosphate (R01714, EC 4.2.3.5). Catalysed by chorismate synthase: aroC (V8F66_13475).

## Tryptophan biosynthesis, chorismate => tryptophan (module M00023, complete in this genome)
1) Chorismate => Anthranilate. Chorismate + Ammonia <=> Anthranilate + Pyruvate + H2O (R00985, EC 4.1.3.27). Catalysed by anthranilate synthase component I: V8F66_08885; anthranilate synthase component II: V8F66_07350, V8F66_08880. Alternatively: Chorismate + L-Glutamine <=> Anthranilate + Pyruvate + L-Glutamate (R00986, EC 4.1.3.27). Catalysed by anthranilate synthase component I: V8F66_08885; anthranilate synthase component II: V8F66_07350, V8F66_08880.
2) Anthranilate => N-(5-Phospho-D-ribosyl)anthranilate. N-(5-Phospho-D-ribosyl)anthranilate + Diphosphate <=> Anthranilate + 5-Phospho-alpha-D-ribose 1-diphosphate (R01073, EC 2.4.2.18). Catalysed by anthranilate phosphoribosyltransferase: trpD (V8F66_07355).
3) N-(5-Phospho-D-ribosyl)anthranilate <=> 1-(2-Carboxyphenylamino)-1-deoxy-D-ribulose 5-phosphate (R03509, EC 5.3.1.24). Catalysed by phosphoribosylanthranilate isomerase: V8F66_11980.
4) 1-(2-Carboxyphenylamino)-1-deoxy-D-ribulose 5-phosphate => Indoleglycerol phosphate. 1-(2-Carboxyphenylamino)-1-deoxy-D-ribulose 5-phosphate <=> Indoleglycerol phosphate + CO2 + H2O (R03508, EC 4.1.1.48). Catalysed by indole-3-glycerol phosphate synthase: trpC (V8F66_07360).
5) Indoleglycerol phosphate => L-Tryptophan. L-Serine + Indoleglycerol phosphate <=> L-Tryptophan + D-Glyceraldehyde 3-phosphate + H2O (R02722, EC 4.2.1.20). Catalysed by tryptophan synthase alpha chain: trpA (V8F66_11970), trpA (V8F66_14285); tryptophan synthase beta chain: trpB (V8F66_11975), trpB (V8F66_14290).

## Ornithine biosynthesis, glutamate => ornithine (module M00028, complete in this genome)
1) L-Glutamate => N-Acetyl-L-glutamate. Acetyl-CoA + L-Glutamate <=> CoA + N-Acetyl-L-glutamate (R00259, EC 2.3.1.1). Catalysed by glutamate N-acetyltransferase / amino-acid N-acetyltransferase: argJ (V8F66_08500); amino-acid N-acetyltransferase: argA (V8F66_03805); N-acetylglutamate synthase: V8F66_14145.
2) N-Acetyl-L-glutamate => N-Acetyl-L-glutamate 5-phosphate. ATP + N-Acetyl-L-glutamate <=> ADP + N-Acetyl-L-glutamate 5-phosphate (R02649, EC 2.7.2.8). Catalysed by acetylglutamate kinase: argB (V8F66_02355).
3) N-Acetyl-L-glutamate 5-phosphate => N-Acetyl-L-glutamate 5-semialdehyde. N-Acetyl-L-glutamate 5-semialdehyde + Orthophosphate + NADP+ <=> N-Acetyl-L-glutamate 5-phosphate + NADPH + H+ (R03443, EC 1.2.1.38). Catalysed by N-acetyl-gamma-glutamyl-phosphate reductase: argC (V8F66_21910).
4) N-Acetyl-L-glutamate 5-semialdehyde => N-Acetylornithine. N-Acetylornithine + 2-Oxoglutarate <=> N-Acetyl-L-glutamate 5-semialdehyde + L-Glutamate (R02283, EC 2.6.1.11). Catalysed by acetylornithine/N-succinyldiaminopimelate aminotransferase: V8F66_14795.
5) N-Acetylornithine => L-Ornithine. N-Acetylornithine + H2O <=> Acetate + L-Ornithine (R00669, EC 3.5.1.16). Catalysed by acetylornithine deacetylase: argE (V8F66_00420), argE (V8F66_01120), V8F66_01155. Alternatively: N-Acetylornithine + L-Glutamate <=> L-Ornithine + N-Acetyl-L-glutamate (R02282, EC 2.3.1.35). Catalysed by glutamate N-acetyltransferase / amino-acid N-acetyltransferase: argJ.

## Glycolysis, core module involving three-carbon compounds (module M00002, complete in this genome)
1) Glycerone phosphate <=> D-Glyceraldehyde 3-phosphate. D-Glyceraldehyde 3-phosphate <=> Glycerone phosphate (R01015, EC 5.3.1.1). Catalysed by triosephosphate isomerase (TIM): tpiA (V8F66_01535).
2) D-Glyceraldehyde 3-phosphate <=> 3-Phospho-D-glyceroyl phosphate. D-Glyceraldehyde 3-phosphate + Orthophosphate + NAD+ <=> 3-Phospho-D-glyceroyl phosphate + NADH + H+ (R01061, EC 1.2.1.12). Catalysed by glyceraldehyde 3-phosphate dehydrogenase (phosphorylating): V8F66_12190, gap (V8F66_12755).
3) 3-Phospho-D-glyceroyl phosphate <=> 3-Phospho-D-glycerate. ATP + 3-Phospho-D-glycerate <=> ADP + 3-Phospho-D-glyceroyl phosphate (R01512, EC 2.7.2.3). Catalysed by phosphoglycerate kinase: V8F66_01790.
4) 3-Phospho-D-glycerate <=> 2-Phospho-D-glycerate. 2-Phospho-D-glycerate <=> 3-Phospho-D-glycerate (R01518, EC 5.4.2.12). Catalysed by 2,3-bisphosphoglycerate-independent phosphoglycerate mutase: gpmI (V8F66_00165).
5) 2-Phospho-D-glycerate <=> Phosphoenolpyruvate. 2-Phospho-D-glycerate <=> Phosphoenolpyruvate + H2O (R00658, EC 4.2.1.11). Catalysed by enolase 1/2/3: eno (V8F66_03605), eno (V8F66_15115).
6) Phosphoenolpyruvate => Pyruvate. ATP + Pyruvate <=> ADP + Phosphoenolpyruvate (R00200, EC 2.7.1.40). Catalysed by pyruvate kinase: pyk (V8F66_15110), pyk (V8F66_16270).

## Threonine biosynthesis, aspartate => homoserine => threonine (module M00018, complete in this genome)
1) L-Aspartate => 4-Phospho-L-aspartate. Reaction R00480 (V8F66_03640), as in step 1 of module M00016.
2) 4-Phospho-L-aspartate => L-Aspartate 4-semialdehyde. Reaction R02291 (asd), as in step 2 of module M00016.
3) L-Aspartate 4-semialdehyde => L-Homoserine. L-Homoserine + NAD+ <=> L-Aspartate 4-semialdehyde + NADH + H+ (R01773, EC 1.1.1.3). Catalysed by homoserine dehydrogenase: V8F66_02250. Alternatively: L-Homoserine + NADP+ <=> L-Aspartate 4-semialdehyde + NADPH + H+ (R01775, EC 1.1.1.3). Catalysed by homoserine dehydrogenase: V8F66_02250.
4) L-Homoserine => O-Phospho-L-homoserine. ATP + L-Homoserine <=> ADP + O-Phospho-L-homoserine (R01771, EC 2.7.1.39). Catalysed by homoserine kinase type II: V8F66_17120.
5) O-Phospho-L-homoserine => L-Threonine. O-Phospho-L-homoserine + H2O <=> L-Threonine + Orthophosphate (R01466, EC 4.2.3.1). Catalysed by threonine synthase: thrC (V8F66_02255).

## Pentose phosphate pathway, non-oxidative phase, fructose-6P => ribose-5P (module M00007, complete in this genome)
1) D-Fructose 6-phosphate + D-Glyceraldehyde 3-phosphate <=> D-Erythrose 4-phosphate + D-Xylulose 5-phosphate (R01067, EC 2.2.1.1). Catalysed by transketolase: tkt (V8F66_01810).
2) D-Erythrose 4-phosphate + D-Fructose 6-phosphate <=> Sedoheptulose 7-phosphate + D-Glyceraldehyde 3-phosphate. Sedoheptulose 7-phosphate + D-Glyceraldehyde 3-phosphate <=> D-Erythrose 4-phosphate + D-Fructose 6-phosphate (R08575, EC 2.2.1.2). Catalysed by transaldolase: tal (V8F66_05720).
3) Sedoheptulose 7-phosphate + D-Glyceraldehyde 3-phosphate <=> D-Ribose 5-phosphate + D-Xylulose 5-phosphate (R01641, EC 2.2.1.1). Catalysed by transketolase: tkt.
4) D-Xylulose 5-phosphate <=> D-Ribulose 5-phosphate. D-Ribulose 5-phosphate <=> D-Xylulose 5-phosphate (R01529, EC 5.1.3.1). Catalysed by ribulose-phosphate 3-epimerase: rpe (V8F66_07330).
5) D-Ribulose 5-phosphate <=> D-Ribose 5-phosphate. D-Ribose 5-phosphate <=> D-Ribulose 5-phosphate (R01056, EC 5.3.1.6). Catalysed by ribose 5-phosphate isomerase A: rpiA (V8F66_00110).

## Citrate cycle, first carbon oxidation, oxaloacetate => 2-oxoglutarate (module M00010, complete in this genome)
1) Oxaloacetate + Acetyl-CoA => Citrate. Citrate + CoA <=> Acetyl-CoA + H2O + Oxaloacetate (R00351, EC 2.3.3.1, 2.3.3.5). Catalysed by citrate synthase: gltA (V8F66_05845); 2-methylcitrate synthase: prpC (V8F66_07430).
2) Citrate => Isocitrate. Citrate <=> cis-Aconitate + H2O (R01325, EC 4.2.1.3). Catalysed by aconitate hydratase 2 / 2-methylisocitrate dehydratase: acnB (V8F66_11700); aconitate hydratase A / 2-methylisocitrate dehydratase: acnA (V8F66_17515). Then: Isocitrate <=> cis-Aconitate + H2O (R01900, EC 4.2.1.3). Catalysed by aconitate hydratase 2 / 2-methylisocitrate dehydratase: acnB; aconitate hydratase A / 2-methylisocitrate dehydratase: acnA. Alternatively: Citrate <=> Isocitrate (R01324, EC 4.2.1.3). Catalysed by aconitate hydratase 2 / 2-methylisocitrate dehydratase: acnB; aconitate hydratase A / 2-methylisocitrate dehydratase: acnA.
3) Isocitrate => 2-Oxoglutarate. Isocitrate + NADP+ <=> Oxalosuccinate + NADPH + H+ (R01899, EC 1.1.1.42). Catalysed by isocitrate dehydrogenase: V8F66_06155. Then: Oxalosuccinate <=> 2-Oxoglutarate + CO2 (R00268, EC 1.1.1.42). Catalysed by isocitrate dehydrogenase: V8F66_06155. Alternatively: Isocitrate + NADP+ <=> 2-Oxoglutarate + CO2 + NADPH + H+ (R00267, EC 1.1.1.42). Catalysed by isocitrate dehydrogenase: V8F66_06155. Alternatively: Isocitrate + NAD+ <=> 2-Oxoglutarate + CO2 + NADH + H+ (R00709, EC 1.1.1.41). Catalysed by isocitrate dehydrogenase (NAD+): V8F66_15900.

## Serine biosynthesis, glycerate-3P => serine (module M00020, complete in this genome)
1) 3-Phospho-D-glycerate <=> 3-Phosphonooxypyruvate. 3-Phospho-D-glycerate + NAD+ <=> 3-Phosphonooxypyruvate + NADH + H+ (R01513, EC 1.1.1.95). Catalysed by D-3-phosphoglycerate dehydrogenase / 2-oxoglutarate reductase: V8F66_14575, serA (V8F66_20135).
2) 3-Phosphonooxypyruvate <=> O-Phospho-L-serine. O-Phospho-L-serine + 2-Oxoglutarate <=> 3-Phosphonooxypyruvate + L-Glutamate (R04173, EC 2.6.1.52). Catalysed by phosphoserine aminotransferase: serC (V8F66_10025).
3) O-Phospho-L-serine => L-Serine. O-Phospho-L-serine + H2O <=> L-Serine + Orthophosphate (R00582, EC 3.1.3.3). Catalysed by phosphoserine phosphatase: serB (V8F66_07870).

## Proline biosynthesis, glutamate => proline (module M00015, complete in this genome)
1) L-Glutamate => L-Glutamyl 5-phosphate. ATP + L-Glutamate <=> ADP + L-Glutamyl 5-phosphate (R00239, EC 2.7.2.11). Catalysed by glutamate 5-kinase: proB (V8F66_01270).
2) L-Glutamyl 5-phosphate => L-Glutamate 5-semialdehyde. L-Glutamate 5-semialdehyde + Orthophosphate + NADP+ <=> L-Glutamyl 5-phosphate + NADPH + H+ (R03313, EC 1.2.1.41). Catalysed by glutamate-5-semialdehyde dehydrogenase: V8F66_12295.
3) L-Glutamate 5-semialdehyde => (S)-1-Pyrroline-5-carboxylate. L-Glutamate 5-semialdehyde <=> (S)-1-Pyrroline-5-carboxylate + H2O (R03314). Non-enzymatic.
4) (S)-1-Pyrroline-5-carboxylate => L-Proline. L-Proline + NADP+ <=> (S)-1-Pyrroline-5-carboxylate + NADPH + H+ (R01251, EC 1.5.1.2). Catalysed by pyrroline-5-carboxylate reductase: proC (V8F66_01710).

## Arginine biosynthesis, ornithine => arginine (module M00844, complete in this genome)
1) Carbamoyl phosphate + L-Ornithine => L-Citrulline. Carbamoyl phosphate + L-Ornithine <=> Orthophosphate + L-Citrulline (R01398, EC 2.1.3.3). Catalysed by ornithine carbamoyltransferase: argF (V8F66_07580), V8F66_14765.
2) L-Citrulline + L-Aspartate => N-(L-Arginino)succinate. ATP + L-Citrulline + L-Aspartate <=> AMP + Diphosphate + N-(L-Arginino)succinate (R01954, EC 6.3.4.5). Catalysed by argininosuccinate synthase: V8F66_09910.
3) N-(L-Arginino)succinate => L-Arginine + Fumarate. N-(L-Arginino)succinate <=> Fumarate + L-Arginine (R01086, EC 4.3.2.1). Catalysed by argininosuccinate lyase: argH (V8F66_20620).

## Methionine biosynthesis, aspartate => homoserine => methionine (module M00017, partly present)
1) L-Aspartate => 4-Phospho-L-aspartate. Reaction R00480 (V8F66_03640), as in step 1 of module M00016.
2) 4-Phospho-L-aspartate => L-Aspartate 4-semialdehyde. Reaction R02291 (asd), as in step 2 of module M00016.
3) L-Aspartate 4-semialdehyde => L-Homoserine. Reaction R01773 (V8F66_02250), as in step 3 of module M00018. Alternatively: Reaction R01775 (V8F66_02250), as in step 3 of module M00018.
4) L-Homoserine => O-Succinyl-L-homoserine. Succinyl-CoA + L-Homoserine <=> CoA + O-Succinyl-L-homoserine (R01777, EC 2.3.1.46). Catalysed by homoserine O-acetyltransferase/O-succinyltransferase: V8F66_01700, V8F66_03430.
5) O-Succinyl-L-homoserine => L-Cystathionine. Reaction R03260. No gene is listed for this step.
6) From the product of step 3: L-Homoserine => O-Phospho-L-homoserine. Reaction R01771 (V8F66_17120), as in step 4 of module M00018.
7) O-Phospho-L-homoserine => L-Cystathionine. Reaction R13363. No gene is listed for this step.
8) L-Cystathionine => L-Homocysteine. L-Cystathionine + H2O <=> L-Homocysteine + Ammonia + Pyruvate (R01286, EC 4.4.1.13). Catalysed by cysteine-S-conjugate beta-lyase: V8F66_01970.
9) L-Homocysteine => L-Methionine. 5-Methyltetrahydrofolate + L-Homocysteine <=> Tetrahydrofolate + L-Methionine (R00946, EC 2.1.1.13). Catalysed by 5-methyltetrahydrofolate--homocysteine methyltransferase: metH (V8F66_10835). Alternatively: 5-Methyltetrahydropteroyltri-L-glutamate + L-Homocysteine <=> Tetrahydropteroyltri-L-glutamate + L-Methionine (R04405, EC 2.1.1.14). Catalysed by 5-methyltetrahydropteroyltriglutamate--homocysteine methyltransferase: metE (V8F66_16880).

## Isoleucine biosynthesis, pyruvate => 2-oxobutanoate (module M00535, partly present)
1) Pyruvate => (R)-2-Methylmalate. Reaction R07399. No gene is listed for this step.
2) (R)-2-Methylmalate => 2-Methylmaleate. (R)-2-Methylmalate <=> 2-Methylmaleate + H2O (R03896, EC 4.2.1.35). Catalysed by 3-isopropylmalate/(R)-2-methylmalate dehydratase large subunit: leuC (V8F66_12010); 3-isopropylmalate/(R)-2-methylmalate dehydratase small subunit: leuD (V8F66_12005).
3) 2-Methylmaleate => D-erythro-3-Methylmalate. 2-Methylmaleate + H2O <=> D-erythro-3-Methylmalate (R03898, EC 4.2.1.35). Catalysed by 3-isopropylmalate/(R)-2-methylmalate dehydratase large subunit: leuC; 3-isopropylmalate/(R)-2-methylmalate dehydratase small subunit: leuD.
4) D-erythro-3-Methylmalate => 2-Oxobutanoate. 2-Oxobutanoate + CO2 + NADH + H+ <=> D-erythro-3-Methylmalate + NAD+ (R00994, EC 1.1.1.85). Catalysed by 3-isopropylmalate dehydrogenase: leuB (V8F66_12000).

## Cysteine biosynthesis, methionine => cysteine (module M00609, partly present)
1) L-Methionine => S-Adenosyl-L-methionine. Orthophosphate + Diphosphate + S-Adenosyl-L-methionine <=> ATP + L-Methionine + H2O (R00177, EC 2.5.1.6). Catalysed by S-adenosylmethionine synthetase: metK (V8F66_01815).
2) S-Adenosyl-L-methionine => S-Adenosyl-L-homocysteine. Reaction R10404. No gene is listed for this step.
3) S-Adenosyl-L-homocysteine => S-Ribosyl-L-homocysteine. S-Adenosyl-L-homocysteine + H2O <=> S-Ribosyl-L-homocysteine + Adenine (R00194, EC 3.2.2.9). Catalysed by adenosylhomocysteine nucleosidase: mtnN (V8F66_10535).
4) S-Ribosyl-L-homocysteine => L-Homocysteine. S-Ribosyl-L-homocysteine <=> (S)-4,5-Dihydroxypentane-2,3-dione + L-Homocysteine (R01291, EC 4.4.1.21). Catalysed by S-ribosylhomocysteine lyase: V8F66_15995.
5) L-Homocysteine => L-Cystathionine. Reaction R10305. No gene is listed for this step.
6) L-Cystathionine => L-Cysteine. Reaction R01001. No gene is listed for this step.

## Tyrosine biosynthesis, chorismate => arogenate => tyrosine (module M00040, partly present)
1) Chorismate <=> Prephenate (R01715, EC 5.4.99.5). Catalysed by chorismate mutase / prephenate dehydratase: pheA (V8F66_10030).
2) Prephenate => L-Arogenate. Reaction R01731. No gene is listed for this step.
3) L-Arogenate => L-Tyrosine. L-Arogenate + NAD+ <=> L-Tyrosine + CO2 + NADH + H+ (R00732, EC 1.3.1.43). Catalysed by cyclohexadieny/prephenate dehydrogenase / 3-phosphoshikimate 1-carboxyvinyltransferase: V8F66_10035.

## Formaldehyde assimilation, ribulose monophosphate pathway (module M00345, partly present)
1) D-Ribulose 5-phosphate + Formaldehyde <=> D-arabino-Hex-3-ulose 6-phosphate. Reaction R05338. No gene is listed for this step.
2) D-arabino-Hex-3-ulose 6-phosphate <=> D-Fructose 6-phosphate. Reaction R05339. No gene is listed for this step.
3) D-Fructose 6-phosphate <=> D-Fructose 1,6-bisphosphate. ATP + D-Fructose 6-phosphate <=> ADP + D-Fructose 1,6-bisphosphate (R00756, EC 2.7.1.11). Catalysed by ATP-dependent phosphofructokinase / diphosphate-dependent phosphofructokinase: V8F66_09900.
4) D-Fructose 1,6-bisphosphate <=> D-Glyceraldehyde 3-phosphate. D-Fructose 1,6-bisphosphate <=> Glycerone phosphate + D-Glyceraldehyde 3-phosphate (R01068, EC 4.1.2.13). Catalysed by fructose-bisphosphate aldolase, class II: fba (V8F66_01785); fructose-bisphosphate aldolase, class I: V8F66_18465.

## Further reactions
  N-Acetyl-L-citrulline => L-Citrulline. N-Acetyl-L-citrulline + H2O <=> Acetate + L-Citrulline (R09107, EC 3.5.1.16). Catalysed by acetylornithine deacetylase: argE, V8F66_01155.
  L-Threonine => 2-Oxobutanoate. L-Threonine <=> 2-Oxobutanoate + Ammonia (R00996, EC 4.3.1.19). Catalysed by threonine dehydratase: ilvA (V8F66_00115).
  Prephenate => Phenylpyruvate. Prephenate <=> Phenylpyruvate + H2O + CO2 (R01373, EC 4.2.1.51). Catalysed by chorismate mutase / prephenate dehydratase: pheA.
  Phenylpyruvate => L-Phenylalanine. L-Phenylalanine + 2-Oxoglutarate <=> Phenylpyruvate + L-Glutamate (R00694, EC 2.6.1.1, 2.6.1.9). Catalysed by aspartate aminotransferase: V8F66_11915; histidinol-phosphate aminotransferase: V8F66_03275, hisC.
  Prephenate => 3-(4-Hydroxyphenyl)pyruvate. Prephenate + NAD+ <=> 3-(4-Hydroxyphenyl)pyruvate + CO2 + NADH + H+ (R01728, EC 1.3.1.12). Catalysed by cyclohexadieny/prephenate dehydrogenase / 3-phosphoshikimate 1-carboxyvinyltransferase: V8F66_10035.
  3-(4-Hydroxyphenyl)pyruvate => L-Tyrosine. L-Tyrosine + 2-Oxoglutarate <=> 3-(4-Hydroxyphenyl)pyruvate + L-Glutamate (R00734, EC 2.6.1.1, 2.6.1.9). Catalysed by aspartate aminotransferase: V8F66_11915; histidinol-phosphate aminotransferase: V8F66_03275, hisC.
  L-Arogenate => L-Phenylalanine. L-Arogenate <=> L-Phenylalanine + H2O + CO2 (R00691, EC 4.2.1.51). Catalysed by chorismate mutase / prephenate dehydratase: pheA.
  L-Serine => O-Acetyl-L-serine. L-Serine + Acetyl-CoA <=> O-Acetyl-L-serine + CoA (R00586, EC 2.3.1.30). Catalysed by serine O-acetyltransferase: cysE (V8F66_03095).
  D-Ribose 5-phosphate => 5-Phospho-alpha-D-ribose 1-diphosphate. ATP + D-Ribose 5-phosphate <=> AMP + 5-Phospho-alpha-D-ribose 1-diphosphate (R01049, EC 2.7.6.1). Catalysed by ribose-phosphate pyrophosphokinase: V8F66_14440.
  L-Aspartate 4-semialdehyde => L-2,4-Diaminobutanoate. L-Glutamate + L-Aspartate 4-semialdehyde <=> 2-Oxoglutarate + L-2,4-Diaminobutanoate (R06977, EC 2.6.1.76). Catalysed by diaminobutyrate-2-oxoglutarate transaminase: ectB (V8F66_10770).
  3-Methyl-2-oxobutanoic acid => alpha-Isopropylmalate. alpha-Isopropylmalate + CoA <=> Acetyl-CoA + 3-Methyl-2-oxobutanoic acid + H2O (R01213, EC 2.3.3.13). Catalysed by 2-isopropylmalate synthase: leuA (V8F66_07910), V8F66_15860.
  alpha-Isopropylmalate => (2R,3S)-3-Isopropylmalate. (2R,3S)-3-Isopropylmalate <=> alpha-Isopropylmalate (R10170, EC 4.2.1.33). Catalysed by 3-isopropylmalate/(R)-2-methylmalate dehydratase large subunit: leuC; 3-isopropylmalate/(R)-2-methylmalate dehydratase small subunit: leuD.
  (2R,3S)-3-Isopropylmalate => 4-Methyl-2-oxopentanoate. (2R,3S)-3-Isopropylmalate + NAD+ <=> 4-Methyl-2-oxopentanoate + CO2 + NADH + H+ (R10052, EC 1.1.1.85). Catalysed by 3-isopropylmalate dehydrogenase: leuB.
  L-Aspartate <=> Oxaloacetate. L-Aspartate + 2-Oxoglutarate <=> Oxaloacetate + L-Glutamate (R00355, EC 2.6.1.1). Catalysed by aspartate aminotransferase: V8F66_11915.
  L-Glutamate => L-Glutamine. ATP + L-Glutamate + Ammonia <=> ADP + Orthophosphate + L-Glutamine (R00253, EC 6.3.1.2). Catalysed by glutamine synthetase: glnA (V8F66_01015).
  L-Glutamine => L-Glutamate. 2 L-Glutamate + NADP+ <=> L-Glutamine + 2-Oxoglutarate + NADPH + H+ (R00114, EC 1.4.1.13). Catalysed by glutamate synthase (NADPH) large chain: gltB (V8F66_03585); glutamate synthase (NADPH) small chain: V8F66_03590.
  L-Threonine <=> Glycine. L-Threonine <=> Glycine + Acetaldehyde (R00751, EC 4.1.2.48). Catalysed by threonine aldolase: ltaE (V8F66_04740), V8F66_13775.
  Glycine <=> L-Serine. 5,10-Methylenetetrahydrofolate + Glycine + H2O <=> Tetrahydrofolate + L-Serine (R00945, EC 2.1.2.1). Catalysed by glycine hydroxymethyltransferase: glyA (V8F66_06580), glyA (V8F66_19405).
  L-Serine => Pyruvate. L-Serine <=> Pyruvate + Ammonia (R00220, EC 4.3.1.17, 4.3.1.19). Catalysed by L-serine dehydratase: V8F66_15655, V8F66_19365; threonine dehydratase: ilvA.
  2-Oxoglutarate <=> L-Glutamate. L-Alanine + 2-Oxoglutarate <=> Pyruvate + L-Glutamate (R00258, EC 2.6.1.2). Catalysed by alanine-synthesizing transaminase: V8F66_06255.
  (S)-1-Pyrroline-5-carboxylate => L-Proline. L-Proline + NAD+ <=> (S)-1-Pyrroline-5-carboxylate + NADH + H+ (R01248, EC 1.5.1.2). Catalysed by pyrroline-5-carboxylate reductase: proC.
  O-Acetyl-L-serine => S-Sulfo-L-cysteine. O-Acetyl-L-serine + Thiosulfate <=> S-Sulfo-L-cysteine + Acetate (R03132, EC 2.5.1.144). Catalysed by S-sulfo-L-cysteine synthase (O-acetyl-L-serine-dependent): cysM (V8F66_08840).
  L-Histidinol => L-Histidine. L-Histidinol + 2 NAD+ + H2O <=> L-Histidine + 2 NADH + 2 H+ (R01158, EC 1.1.1.23). Catalysed by histidinol dehydrogenase: hisD.
  L-Leucine <=> 4-Methyl-2-oxopentanoate. L-Leucine + 2-Oxoglutarate <=> 4-Methyl-2-oxopentanoate + L-Glutamate (R01090, EC 2.6.1.42). Catalysed by branched-chain amino acid aminotransferase: V8F66_01600, V8F66_02670, V8F66_03270.

## Modules complete in this genome
  Valine/isoleucine biosynthesis, pyruvate => valine / 2-oxobutanoate => isoleucine (M00019)
  Serine biosynthesis, glycerate-3P => serine (M00020)
  Shikimate pathway, phosphoenolpyruvate + erythrose-4P => chorismate (M00022)
  Tryptophan biosynthesis, chorismate => tryptophan (M00023)
  Histidine biosynthesis, PRPP => histidine (M00026)
  Ornithine biosynthesis, glutamate => ornithine (M00028)
  Ectoine biosynthesis, aspartate => ectoine (M00033)
  Citrate cycle, first carbon oxidation, oxaloacetate => 2-oxoglutarate (M00010)
  Glycolysis, core module involving three-carbon compounds (M00002)
  PRPP biosynthesis, ribose-5P => PRPP (M00005)
  Pentose phosphate pathway, non-oxidative phase, fructose-6P => ribose-5P (M00007)
  Proline biosynthesis, glutamate => proline (M00015)
  Lysine biosynthesis, succinyl-DAP pathway, aspartate => lysine (M00016)
  Threonine biosynthesis, aspartate => homoserine => threonine (M00018)
  Isoleucine biosynthesis, threonine => 2-oxobutanoate => isoleucine (M00570)
  Leucine biosynthesis, 2-oxoisovalerate => 2-oxoisocaproate (M00432)
  Arginine biosynthesis, ornithine => arginine (M00844)
